One subsystem of Path2Models BMID000000140810, a genome-scale metabolic model of Vibrio cholerae O1 str. 2010EL-1786: 26 reactions and 18 genes.
The model assigns no subsystems; reactions are grouped by the KEGG pathway of their KEGG reaction, so a group may be only a fragment of its pathway. Arrows are two-way because the pipeline did not curate directions.

reaction | equation | compartment | EC | gene rule | PMID
5,10-Methylenetetrahydrofolate:dUMP C-methyltransferase | (6R)-5,10-methylenetetrahydrofolate + dUMP <-> dTMP + dihydrofolate(2-) | intracellular | 2.1.1.45 | Vch1786_I0179 | -
5,6,7,8-tetrahydrofolate:NAD+ oxidoreductase | H(+) + NADH(2-) + dihydrofolate(2-) <-> (6S)-5,6,7,8-tetrahydrofolate + NAD(+) | intracellular | 1.5.1.3 | Vch1786_I0148 or Vch1786_I2750 | -
dihydrofolate:NAD+ oxidoreductase | H(+) + NADH(2-) + folate <-> dihydrofolate(2-) + NAD(+) | intracellular | 1.5.1.3 | Vch1786_I0148 or Vch1786_I2750 | -
5,6,7,8-tetrahydrofolate:NADP+ oxidoreductase | H(+) + dihydrofolate(2-) + NADPH <-> NADP(+) + (6S)-5,6,7,8-tetrahydrofolate | intracellular | 1.5.1.3 | Vch1786_I0148 or Vch1786_I2750 | -
dihydrofolate:NADP+ oxidoreductase | H(+) + NADPH + folate <-> dihydrofolate(2-) + NADP(+) | intracellular | 1.5.1.3 | Vch1786_I0148 or Vch1786_I2750 | -
5-methyltetrahydrofolate:NADP+ oxidoreductase | H(+) + (6R)-5,10-methylenetetrahydrofolate + NADPH <-> 5-methyltetrahydrofolate(2-) + NADP(+) | intracellular | 1.5.1.20, 1.7.99.5 | Vch1786_I2179 | -
5-Methyltetrahydrofolate:L-homocysteine S-methyltransferase | L-methionine zwitterion + (6S)-5,6,7,8-tetrahydrofolate <-> homocysteine zwitterion + 5-methyltetrahydrofolate(2-) | intracellular | 2.1.1.13, 2.1.1.14 | Vch1786_I2700 or Vch1786_I1204 | -
5-methyltetrahydrofolate:NAD+ oxidoreductase | H(+) + NADH(2-) + (6R)-5,10-methylenetetrahydrofolate <-> 5-methyltetrahydrofolate(2-) + NAD(+) | intracellular | 1.5.1.20 | Vch1786_I2179 | -
5-methyltetrahydrofolate:ferredoxin oxidoreductase | 2 H(+) + 2 reduced ferredoxin + (6R)-5,10-methylenetetrahydrofolate <-> 2 oxidized ferredoxin + 5-methyltetrahydrofolate(2-) | intracellular | 1.5.7.1 | Vch1786_I2179 | -
5,6,7,8-tetrahydrofolate:NAD+ oxidoreductase | 2 H(+) + 2 NADH(2-) + folate <-> (6S)-5,6,7,8-tetrahydrofolate + 2 NAD(+) | intracellular | 1.5.1.3 | Vch1786_I0148 or Vch1786_I2750 | -
5,10-methylenetetrahydrofolate:NAD+ oxidoreductase | (6R)-5,10-methylenetetrahydrofolate + NAD(+) <-> NADH(2-) + (6R)-5,10-methenyltetrahydrofolate | intracellular | 1.5.1.15, 1.5.1.5 | Vch1786_I1435 | -
R04326 | H2O + N(1)-(5-phospho-D-ribosyl)glycinamide(1-) + (6R)-5,10-methenyltetrahydrofolate <-> 2 H(+) + N(2)-formyl-N(1)-(5-phospho-D-ribosyl)glycinamide(2-) + (6S)-5,6,7,8-tetrahydrofolate | intracellular | 2.1.2.2 | Vch1786_I0734 or Vch1786_I1721 | -
10-Formyltetrahydrofolate:5'-phosphoribosylglycinamide formyltransferase | H(+) + N(2)-formyl-N(1)-(5-phospho-D-ribosyl)glycinamide(2-) + (6S)-5,6,7,8-tetrahydrofolate <-> 10-formyltetrahydrofolate(2-) + N(1)-(5-phospho-D-ribosyl)glycinamide(1-) | intracellular | 2.1.2.2 | Vch1786_I0734 or Vch1786_I1721 or Vch1786_I2559 or Vch1786_II0299 | -
10-Formyltetrahydrofolate:5'-phosphoribosyl-5-amino-4-imidazolecarboxamide formyltransferase | 10-formyltetrahydrofolate(2-) + 5-amino-1-(5-phospho-D-ribosyl)imidazole-4-carboxamide(2-) <-> 5-formamido-1-(5-phospho-D-ribosyl)imidazole-4-carboxamide(2-) + (6S)-5,6,7,8-tetrahydrofolate | intracellular | 2.1.2.3 | Vch1786_I2559 or Vch1786_I0734 or Vch1786_I1721 or Vch1786_II0299 | -
5,10-Methylenetetrahydrofolate:glycine hydroxymethyltransferase | (6R)-5,10-methylenetetrahydrofolate + H2O + glycine <-> L-serine + (6S)-5,6,7,8-tetrahydrofolate | intracellular | 2.1.2.1 | Vch1786_I0446 or Vch1786_II0024 or Vch1786_II0026 | -
S-aminomethyldihydrolipoylprotein:(6S)-tetrahydrofolate aminomethyltransferase (ammonia-forming) | NH4(+) + dihydrolipoylprotein + (6R)-5,10-methylenetetrahydrofolate <-> (6S)-5,6,7,8-tetrahydrofolate + S(8)-aminomethyldihydrolipoylprotein | intracellular | 2.1.2.10 | Vch1786_II0026 or Vch1786_I0446 or Vch1786_II0024 | -
10-Formyltetrahydrofolate amidohydrolase | H2O + 10-formyltetrahydrofolate(2-) <-> H(+) + formate + (6S)-5,6,7,8-tetrahydrofolate | intracellular | 3.5.1.10 | Vch1786_I1483 | -
Formate:tetrahydrofolate ligase (ADP-forming) | ATP + formate + (6S)-5,6,7,8-tetrahydrofolate <-> 10-formyltetrahydrofolate(2-) + ADP + phosphate | intracellular | 3.5.4.9, 6.3.4.3 | Vch1786_II0299 or Vch1786_I0734 or Vch1786_I1721 or Vch1786_I2559 | -
5,10-Methenyltetrahydrofolate 5-hydrolase (decyclizing) | H2O + (6R)-5,10-methenyltetrahydrofolate <-> H(+) + 10-formyltetrahydrofolate(2-) | intracellular | 3.5.4.9, 6.3.4.3 | Vch1786_I1435 | -
10-Formyltetrahydrofolate:L-methionyl-tRNA N-formyltransferase | (6S)-5,6,7,8-tetrahydrofolate + N-formylmethionyl-tRNA(fMet) <-> 10-formyltetrahydrofolate(2-) + Met-tRNA(Met) | intracellular | 2.1.2.9 | Vch1786_I2367 | -
5,6,7,8-tetrahydrofolate:NADP+ oxidoreductase | 2 H(+) + 2 NADPH + folate <-> 2 NADP(+) + (6S)-5,6,7,8-tetrahydrofolate | intracellular | 1.5.1.3 | Vch1786_I0148 or Vch1786_I2750 | -
5,10-methylenetetrahydrofolate:NADP+ oxidoreductase | (6R)-5,10-methylenetetrahydrofolate + NADP(+) <-> (6R)-5,10-methenyltetrahydrofolate + NADPH | intracellular | 1.5.1.5 | Vch1786_I1435 | -
5-Formyltetrahydrofolate cyclo-ligase (ADP-forming) | H(+) + ATP + 5-Formyltetrahydrofolate <-> H(+) + (6R)-5,10-methenyltetrahydrofolate + ADP + phosphate | intracellular | 6.3.3.2 | Vch1786_I1968 | -
S-Aminomethyldihydrolipoylprotein:(6S)-tetrahydrofolate aminomethyltransferase (ammonia-forming) | H2O + (6R)-5,10-methenyltetrahydrofolate <-> H(+) + 5-Formyltetrahydrofolate | intracellular | 2.1.2.10 | Vch1786_II0026 | -
5-Formiminotetrahydrofolate:L-glutamate N-formiminotransferase | L-glutamate + 5-formimidoyltetrahydrofolate(2-) <-> N-formimidoyl-L-glutamate(1-) + (6S)-5,6,7,8-tetrahydrofolate | intracellular | 2.1.2.5, 4.3.1.4 | Vch1786_I0708 | -
5,10-Methylenetetrahydrofolate:D-alanine 2-hydroxymethyltransferase | D-alanine zwitterion + (6R)-5,10-methylenetetrahydrofolate + H2O <-> 2-methylserine zwitterion + (6S)-5,6,7,8-tetrahydrofolate | intracellular | 2.1.2.7 | Vch1786_I0446 or Vch1786_II0024 or Vch1786_II0026 | -

Subsystem: One carbon pool by folate